Alanine, aspartate and glutamate metabolism in Lacticaseibacillus rhamnosus CASL
Subsystem of Lactobacillus rhamnosus CASL (Tjmoutinho/Lactobacillus), a genome-scale metabolic model of Lacticaseibacillus rhamnosus CASL. It holds 12 reactions and 13 genes.
The model file names no subsystems; reactions are grouped by the subsystem or pathway that their identifiers have in BiGG, VMH, KEGG or MetaCyc, so a group may be only a fragment of its pathway.

reaction | equation | compartment | EC | gene rule | PMID
rxn00509_c: Succinate-semialdehyde:NADP+ oxidoreductase | H2O + NADP + 4-Oxobutanoate → NADPH + Succinate + 2 H+ | cytosol | 1.2.1.16, 1.2.1.79 | 1078018_._5_._peg_._2462 | -
rxn00345_c: N-Acetyl-L-aspartate amidohydrolase | H2O + N-Acetyl-L-aspartate ⇌ Acetate + L-Aspartate | cytosol | 3.5.1.15 | 1078018_._5_._peg_._2560 | -
rxn00260_c: L-Aspartate:2-oxoglutarate aminotransferase | 2-Oxoglutarate + L-Aspartate ⇌ L-Glutamate + Oxaloacetate | cytosol | 2.6.1.1 | 1078018_._5_._peg_._1088 or 1078018_._5_._peg_._665 | -
rxn00187_c: L-Glutamate:ammonia ligase (ADP-forming) | ATP + NH3 + L-Glutamate → ADP + Phosphate + L-Glutamine + H+ | cytosol | 6.3.1.2 | 1078018_._5_._peg_._458 | -
rxn00085_c: L-Glutamate:NADP+ oxidoreductase (transaminating) | NADP + 2 L-Glutamate ⇌ NADPH + 2-Oxoglutarate + L-Glutamine + H+ | cytosol | 1.4.1.13 | 1078018_._5_._peg_._751 and 1078018_._5_._peg_._752 | -
rxn00184_c: L-Glutamate:NADP+ oxidoreductase (deaminating) | H2O + NADP + L-Glutamate ⇌ NADPH + NH3 + 2-Oxoglutarate + H+ | cytosol | 1.4.1.3, 1.4.1.4 | 1078018_._5_._peg_._2352 | -
rxn01434_c: L-Citrulline:L-aspartate ligase (AMP-forming) | ATP + L-Aspartate + Citrulline ⇌ PPi + AMP + 2 H+ + L-Argininosuccinate | cytosol | 6.3.4.5 | 1078018_._5_._peg_._803 | -
rxn00802_c: 2-(Nomega-L-arginino)succinate arginine-lyase (fumarate-forming) | L-Argininosuccinate ⇌ L-Arginine + Fumarate | cytosol | 4.3.2.1 | 1078018_._5_._peg_._802 | -
rxn00347_c: L-Aspartate ammonia-lyase | L-Aspartate ⇌ NH3 + Fumarate | cytosol | 3.5.1.38, 4.3.1.1 | 1078018_._5_._peg_._774 | -
rxn00508_c: Succinate-semialdehyde:NAD+ oxidoreductase | H2O + NAD + 4-Oxobutanoate → NADH + Succinate + 2 H+ | cytosol | 1.2.1.16, 1.2.1.24 | 1078018_._5_._peg_._2462 | -
rxn00113_c: Carbon-dioxide:ammonia ligase (ADP-forming,carbamate-phosphorylating) | H2O + 2 ATP + CO2 + NH3 ⇌ 2 ADP + Phosphate + 3 H+ + Carbamoylphosphate | cytosol | 6.3.4.16, 6.3.4.16- | 1078018_._5_._peg_._2519 | -
rxn00342_c: L-Asparagine amidohydrolase | H2O + L-Asparagine → NH3 + L-Aspartate | cytosol | 3.5.1.1, 3.5.1.38 | 1078018_._5_._peg_._2415 | -